1208 (emmaatlls/git_repository_emma): Fatty acid activation
Organism: an organism or community that the file does not name
6 reactions and 2 genes.
The model file names no subsystems; reactions are grouped by the subsystem or pathway that their identifiers have in BiGG, VMH, KEGG or MetaCyc, so a group may be only a fragment of its pathway.

1. Fatty acid  CoA ligase  hexadecanoate, EC 6.2.1.3
   ATP + Coenzyme A + Hexadecanoate (n-C16:0) -> AMP + Palmitoyl-CoA (n-C16:0CoA) + Diphosphate  (cytosol)
   Genes: GJPKOK_02175 or GJPKOK_02176
   Rhea 30751, 30752; KEGG R01280; MetaNetX MNXR99153

2. Fatty acid  CoA ligase  hexadecenoate
   ATP + Coenzyme A + Hexadecenoate (n-C16:1) -> AMP + Hexadecenoyl-CoA (n-C16:1CoA) + Diphosphate  (cytosol)
   Genes: GJPKOK_02175 or GJPKOK_02176
   MetaNetX MNXR99156

3. Fatty acid  CoA ligase  octadecanoate, EC 6.2.1.3
   ATP + Coenzyme A + Octadecanoate (n-C18:0) -> AMP + Diphosphate + Stearoyl-CoA (n-C18:0CoA)  (cytosol)
   Genes: GJPKOK_02175
   Rhea 33615, 33616; MetaNetX MNXR99164

4. Fatty acid  CoA ligase  octadecenoate
   ATP + Coenzyme A + Octadecenoate (n-C18:1) -> AMP + Octadecenoyl-CoA (n-C18:1CoA) + Diphosphate  (cytosol)
   Genes: GJPKOK_02175 or GJPKOK_02176
   MetaNetX MNXR99168

5. Fatty-acid--CoA ligase
   Arachidic acid + ATP + Coenzyme A <-> AMP + Arachidyl coenzyme A + Diphosphate  (cytosol)
   MetaNetX MNXR99181

6. Fatty-acid--CoA ligase (octanoate), EC 6.2.1.3
   ATP + Coenzyme A + Octanoate (n-C8:0) -> AMP + Octanoyl-CoA (n-C8:0CoA) + Diphosphate  (cytosol)
   Genes: GJPKOK_02175
   Rhea 33631, 33632; MetaNetX MNXR99205

Genes: GJPKOK_02175, GJPKOK_02176